Pathway: Lysine biosynthesis - Burkholderia cenocepacia HI2424
KEGG pathway bch00300
Organism: Burkholderia cenocepacia HI2424 (Prokaryotes > Bacteria > Betaproteobacteria > Burkholderia)
Derived from the reference map by orthology, which does not show that the pathway is active here.
Class: Metabolism > Amino acid metabolism

## Lysine biosynthesis, succinyl-DAP pathway, aspartate => lysine (module M00016, complete in this genome)
1. L-Aspartate => 4-Phospho-L-aspartate. ATP + L-Aspartate <=> ADP + 4-Phospho-L-aspartate (R00480, EC 2.7.2.4). Catalysed by aspartate kinase: Bcen2424_2074.
2. 4-Phospho-L-aspartate => L-Aspartate 4-semialdehyde. L-Aspartate 4-semialdehyde + Orthophosphate + NADP+ <=> 4-Phospho-L-aspartate + NADPH + H+ (R02291, EC 1.2.1.11). Catalysed by aspartate-semialdehyde dehydrogenase: Bcen2424_3953.
3. L-Aspartate 4-semialdehyde => (2S,4S)-4-Hydroxy-2,3,4,5-tetrahydrodipicolinate. L-Aspartate 4-semialdehyde + Pyruvate <=> (2S,4S)-4-Hydroxy-2,3,4,5-tetrahydrodipicolinate + H2O (R10147, EC 4.3.3.7). Catalysed by 4-hydroxy-tetrahydrodipicolinate synthase: Bcen2424_6292, Bcen2424_2095, Bcen2424_6264, Bcen2424_6124, Bcen2424_3227, Bcen2424_5613, Bcen2424_2946, Bcen2424_6617.
4. (2S,4S)-4-Hydroxy-2,3,4,5-tetrahydrodipicolinate => 2,3,4,5-Tetrahydrodipicolinate. 2,3,4,5-Tetrahydrodipicolinate + NAD+ + H2O <=> (2S,4S)-4-Hydroxy-2,3,4,5-tetrahydrodipicolinate + NADH + H+ (R04198, EC 1.17.1.8). Catalysed by 4-hydroxy-tetrahydrodipicolinate reductase: Bcen2424_0651. Alternatively: 2,3,4,5-Tetrahydrodipicolinate + NADP+ + H2O <=> (2S,4S)-4-Hydroxy-2,3,4,5-tetrahydrodipicolinate + NADPH + H+ (R04199, EC 1.17.1.8). Catalysed by 4-hydroxy-tetrahydrodipicolinate reductase: Bcen2424_0651.
5. 2,3,4,5-Tetrahydrodipicolinate => N-Succinyl-2-L-amino-6-oxoheptanedioate. Succinyl-CoA + 2,3,4,5-Tetrahydrodipicolinate + H2O <=> CoA + N-Succinyl-2-L-amino-6-oxoheptanedioate (R04365, EC 2.3.1.117). Catalysed by 2,3,4,5-tetrahydropyridine-2,6-dicarboxylate N-succinyltransferase: Bcen2424_2030.
6. N-Succinyl-2-L-amino-6-oxoheptanedioate <=> N-Succinyl-LL-2,6-diaminoheptanedioate. N-Succinyl-LL-2,6-diaminoheptanedioate + 2-Oxoglutarate <=> N-Succinyl-2-L-amino-6-oxoheptanedioate + L-Glutamate (R04475, EC 2.6.1.17). Catalysed by acetylornithine/N-succinyldiaminopimelate aminotransferase: Bcen2424_2491; N-succinyldiaminopimelate aminotransferase: Bcen2424_2029.
7. N-Succinyl-LL-2,6-diaminoheptanedioate => LL-2,6-Diaminoheptanedioate. N-Succinyl-LL-2,6-diaminoheptanedioate + H2O <=> Succinate + LL-2,6-Diaminoheptanedioate (R02734, EC 3.5.1.18). Catalysed by succinyl-diaminopimelate desuccinylase: Bcen2424_2032, Bcen2424_6609.
8. LL-2,6-Diaminoheptanedioate <=> meso-2,6-Diaminoheptanedioate (R02735, EC 5.1.1.7). Catalysed by diaminopimelate epimerase: Bcen2424_3085, Bcen2424_5599.
9. meso-2,6-Diaminoheptanedioate => L-Lysine. meso-2,6-Diaminoheptanedioate <=> L-Lysine + CO2 (R00451, EC 4.1.1.20). Catalysed by diaminopimelate decarboxylase: Bcen2424_4883, Bcen2424_6013.

## Further reactions
  2-Oxoadipate <=> L-2-Aminoadipate. L-2-Aminoadipate + 2-Oxoglutarate <=> 2-Oxoadipate + L-Glutamate (R01939, EC 2.6.1.39). Catalysed by 2-aminoadipate transaminase: Bcen2424_2351, Bcen2424_3498.
  meso-2,6-Diaminoheptanedioate => UDP-N-acetylmuramoyl-L-alanyl-gamma-D-glutamyl-meso-2,6-diaminopimelate. ATP + UDP-N-acetylmuramoyl-L-alanyl-D-glutamate + meso-2,6-Diaminoheptanedioate <=> ADP + Orthophosphate + UDP-N-acetylmuramoyl-L-alanyl-gamma-D-glutamyl-meso-2,6-diaminopimelate (R02788, EC 6.3.2.13). Catalysed by UDP-N-acetylmuramoyl-L-alanyl-D-glutamate--2,6-diaminopimelate ligase: Bcen2424_0554.
  UDP-N-acetylmuramoyl-L-alanyl-gamma-D-glutamyl-meso-2,6-diaminopimelate => UDP-N-acetylmuramoyl-L-alanyl-D-glutamyl-6-carboxy-L-lysyl-D-alanyl-D-alanine. ATP + UDP-N-acetylmuramoyl-L-alanyl-gamma-D-glutamyl-meso-2,6-diaminopimelate + D-Alanyl-D-alanine <=> ADP + Orthophosphate + UDP-N-acetylmuramoyl-L-alanyl-D-glutamyl-6-carboxy-L-lysyl-D-alanyl-D-alanine (R04617, EC 6.3.2.10). Catalysed by UDP-N-acetylmuramoyl-tripeptide--D-alanyl-D-alanine ligase: Bcen2424_0555.
  L-Homoserine <=> L-Aspartate 4-semialdehyde. L-Homoserine + NAD+ <=> L-Aspartate 4-semialdehyde + NADH + H+ (R01773, EC 1.1.1.3). Catalysed by homoserine dehydrogenase: Bcen2424_1854.
  L-Homoserine <=> L-Aspartate 4-semialdehyde. L-Homoserine + NADP+ <=> L-Aspartate 4-semialdehyde + NADPH + H+ (R01775, EC 1.1.1.3). Catalysed by homoserine dehydrogenase: Bcen2424_1854.

## Modules complete in this genome
  Lysine biosynthesis, succinyl-DAP pathway, aspartate => lysine (M00016)
